phospholipid biosynthesis (PE(18:1(9Z)/10:0(3-OH))) (PW001779)

Organism: Escherichia coli K-12 MG1655
Source: ECMDB

Reactions of these enzymes among the pathway's metabolites:
1. Dihydroxyacetone phosphate + Hydrogen Ion + NADPH => NADP + Glycerol 3-phosphate; enzyme: Glycerol-3-phosphate dehydrogenase [NAD(P)+] (gpsA)
2. DG(18:1(9Z)/10:0/0:0) + Cytidine triphosphate + Hydrogen Ion => CDP-DG(18:1(9Z)/10:0) + Pyrophosphate; enzyme: Phosphatidate cytidylyltransferase (cdsA)
3. CDP-DG(18:1(9Z)/10:0) + L-Serine => PS(18:1(9Z)/10:0(3-OH)) + Cytidine monophosphate + Hydrogen Ion; enzyme: CDP-diacylglycerol--serine O-phosphatidyltransferase (pssA)
4. PS(18:1(9Z)/10:0(3-OH)) + Hydrogen Ion => PE(18:1(9Z)/10:0(3-OH)) + Carbon dioxide; enzyme: Phosphatidylserine decarboxylase proenzyme (psd)

Proteins:
1-acyl-sn-glycerol-3-phosphate acyltransferase (plsC, b3018, P26647); Acyl carrier protein (acpP, b1094, P0A6A8); CDP-diacylglycerol--serine O-phosphatidyltransferase (pssA, b2585, P23830); Glycerol-3-phosphate acyltransferase (plsB, b4041, P0A7A7); Glycerol-3-phosphate dehydrogenase [NAD(P)+] (gpsA, b3608, P0A6S7); Phosphatidate cytidylyltransferase (cdsA, b0175, P0ABG1); Phosphatidylserine decarboxylase proenzyme (psd, b4160, P0A8K1)

Metabolites:
CDP-DG(18:1(9Z)/10:0); Carbon dioxide; Coenzyme A; Cytidine monophosphate; Cytidine triphosphate; DG(18:1(9Z)/10:0/0:0); DG(19:1(9Z)/18:1(9Z)/0:0); Dihydroxyacetone phosphate; Glycerol 3-phosphate; Hydrogen ion; L-Serine; LPA(18:1(9Z)/0:0); NADP; NADPH; Octadecenoyl-CoA (N-C18:1CoA); PE(18:1(9Z)/10:0(3-OH)); PS(18:1(9Z)/10:0(3-OH)); Pyrophosphate; Stearoyl-CoA